One subsystem of Lactobacillus plantarum strain RI-190 (Tjmoutinho/Lactobacillus), a genome-scale metabolic model of Lactiplantibacillus plantarum: 16 reactions and 3 genes.
The model file names no subsystems; reactions are grouped by the subsystem or pathway that their identifiers have in BiGG, VMH, KEGG or MetaCyc, so a group may be only a fragment of its pathway.

1. L-Glutamate:tRNA(Glu) ligase (AMP-forming), EC 6.1.1.17, 6.1.1.24
   ATP + L-Glutamate + tRNA-Glu => PPi + AMP + H+ + L-Glutamyl-tRNA-Glu  (cytosol)
   Genes: 1590_._361_._peg_._176

2. precorrin-8X methylmutase, EC 5.4.1.2, 5.4.99.60
   2 H+ + Cobalt-precorrin 8 <=> Cobyrinate  (cytosol)
   Genes: 1590_._361_._peg_._89

3. Precorrin 8X 11,12-methylmutase, EC 5.4.1.2, 5.4.99.61
   3 H+ + Precorrin 8 <=> Hydrogenobyrinate  (cytosol)
   Genes: 1590_._361_._peg_._89

4. protoheme ferro-lyase (protoporphyrin-forming), EC 4.99.1.1
   Protoporphyrin + Fe2+ <=> Heme + 2 H+  (cytosol)
   Genes: 1590_._361_._peg_._1281

5. Nicotinate-nucleotide:dimethylbenzimidazole phospho-D-ribosyltransferase, EC 2.4.2.21
   Nicotinate ribonucleotide + Dimethylbenzimidazole => H+ + Niacin + alpha-Ribazole 5'-phosphate  (cytosol)

6. alpha-ribazole 5-phosphate phosphatase, EC 3.1.3.73
   H2O + alpha-Ribazole 5'-phosphate => Phosphate + alpha-Ribazole  (cytosol)

7. Adenosylcobalamin 5'-phosphate synthase, EC 2.7.8.26
   alpha-Ribazole + Adenosylcobinamide-GDP => H+ + GMP + Calomide  (cytosol)

8. ATP:cobinamide Cobeta-adenosyltransferase, EC 2.5.1.17
   ATP + H+ + Cobinamide => Triphosphate + Adenosyl cobinamide  (cytosol)

9. rxn04413, EC 2.7.1.156
   GTP + Adenosyl cobinamide => GDP + H+ + Adenosyl cobinamide phosphate  (cytosol)

10. Adenosyl cobinamide phosphate guanyltransferase, EC 2.7.7.62
   GTP + Adenosyl cobinamide phosphate => PPi + H+ + Adenosylcobinamide-GDP  (cytosol)

11. Protoporphyrinogen-IX:oxygen oxidoreductase, EC 1.3.3.4
   6 H2O + 2 Protoporphyrin => 3 O2 + 2 ProtoporphyrinogenIX  (cytosol)

12. Coproporphyrinogen:oxygen oxidoreductase(decarboxylating), EC 1.3.3.3
   2 H2O + 2 CO2 + ProtoporphyrinogenIX => O2 + 2 H+ + CoproporphyrinogenIII  (cytosol)

13. Uroporphyrinogen-III carboxy-lyase, EC 4.1.1.37
   4 CO2 + CoproporphyrinogenIII => 4 H+ + UroporphyrinogenIII  (cytosol)

14. S-Adenosyl-L-methionine:uroporphyrin-III C-methyltransferase, EC 2.1.1.107
   2 S-Adenosyl-L-methionine + UroporphyrinogenIII => 2 S-Adenosyl-homocysteine + H+ + Precorrin 2  (cytosol)

15. S-Adenosyl-L-methionine:uroporphyrin-III C-methyltransferase, EC 1.3.1.76
   NAD + Precorrin 2 => NADH + 2 H+ + Sirohydrochlorin  (cytosol)

16. S-Adenosyl-L-methionine:uroporphyrin-III C-methyltransferase, EC 4.99.1.4
   Sirohydrochlorin + Fe2+ => 2 H+ + Siroheme  (cytosol)

Subsystem: Porphyrin and chlorophyll metabolism